A KEGG organism pathway
Organism: Arthrobacter sp. Hiyo4 (Prokaryotes > Bacteria > Actinomycetota > Arthrobacter)
Genes are placed on KEGG's reference pathway by orthology. The organism may not use every step.

[Reaction sequence 1]
1) Acetyl-CoA <=> Acetyl phosphate. Acetyl-CoA + Orthophosphate <=> CoA + Acetyl phosphate (R00230, EC 2.3.1.8). Catalysed by phosphate acetyltransferase: AHiyo4_40980.
2) Acetyl phosphate <=> Acetate. ATP + Acetate <=> ADP + Acetyl phosphate (R00315, EC 2.7.2.1). Catalysed by acetate kinase: AHiyo4_40940.

[Further reactions]
- Pyruvate + Thiamin diphosphate => 2-(alpha-Hydroxyethyl)thiamine diphosphate. Pyruvate + Thiamin diphosphate <=> 2-(alpha-Hydroxyethyl)thiamine diphosphate + CO2 (R00014, EC 1.2.4.1). Catalysed by pyruvate dehydrogenase E1 component: AHiyo4_28920.
- 2-(alpha-Hydroxyethyl)thiamine diphosphate + Enzyme N6-(lipoyl)lysine <=> [Dihydrolipoyllysine-residue acetyltransferase] S-acetyldihydrolipoyllysine + Thiamin diphosphate (R03270, EC 1.2.4.1). Catalysed by pyruvate dehydrogenase E1 component: AHiyo4_28920.
- Enzyme N6-(dihydrolipoyl)lysine <=> Enzyme N6-(lipoyl)lysine. Enzyme N6-(dihydrolipoyl)lysine + NAD+ <=> Enzyme N6-(lipoyl)lysine + NADH + H+ (R07618, EC 1.8.1.4). Catalysed by dihydrolipoyl dehydrogenase: AHiyo4_19580.
- Phosphoenolpyruvate => Pyruvate. ATP + Pyruvate <=> ADP + Phosphoenolpyruvate (R00200, EC 2.7.1.40). Catalysed by pyruvate kinase: AHiyo4_20930.
- Acetyl phosphate => Acetate. Acetyl phosphate + H2O <=> Acetate + Orthophosphate (R00317, EC 3.6.1.7). Catalysed by acylphosphatase: AHiyo4_10180.
- Acetyl-CoA => Acetoacetyl-CoA. 2 Acetyl-CoA <=> CoA + Acetoacetyl-CoA (R00238, EC 2.3.1.9). Catalysed by acetyl-CoA C-acetyltransferase: AHiyo4_05470, AHiyo4_23360, AHiyo4_36770, AHiyo4_48100.
- Acetyl-CoA => (S)-Malate. (S)-Malate + CoA <=> Acetyl-CoA + H2O + Glyoxylate (R00472, EC 2.3.3.9). Catalysed by malate synthase: AHiyo4_44130, AHiyo4_44370.
- (S)-Malate <=> Pyruvate. (S)-Malate + NAD+ <=> Pyruvate + CO2 + NADH + H+ (R00214, EC 1.1.1.38). Catalysed by malate dehydrogenase (oxaloacetate-decarboxylating): AHiyo4_44120, AHiyo4_49770.
- Acetyl-CoA => alpha-Isopropylmalate. alpha-Isopropylmalate + CoA <=> Acetyl-CoA + 3-Methyl-2-oxobutanoic acid + H2O (R01213, EC 2.3.3.13). Catalysed by 2-isopropylmalate synthase: AHiyo4_24900.
- Phosphoenolpyruvate => Pyruvate. Nucleoside triphosphate + Pyruvate <=> NDP + Phosphoenolpyruvate (R02320, EC 2.7.1.40). Catalysed by pyruvate kinase: AHiyo4_20930.
- Oxaloacetate <=> Phosphoenolpyruvate. GTP + Oxaloacetate <=> GDP + Phosphoenolpyruvate + CO2 (R00431, EC 4.1.1.32). Catalysed by phosphoenolpyruvate carboxykinase (GTP): AHiyo4_07440.
- Oxaloacetate <=> Phosphoenolpyruvate. ITP + Oxaloacetate <=> IDP + Phosphoenolpyruvate + CO2 (R00726, EC 4.1.1.32). Catalysed by phosphoenolpyruvate carboxykinase (GTP): AHiyo4_07440.
- (S)-Malate <=> Fumarate. (S)-Malate <=> Fumarate + H2O (R01082, EC 4.2.1.2). Catalysed by fumarate hydratase, class II: AHiyo4_13790.
- (S)-Malate <=> Oxaloacetate. (S)-Malate + FAD <=> Oxaloacetate + FADH2 (R01257, EC 1.1.5.4). Catalysed by malate dehydrogenase (quinone): AHiyo4_30170.
- Acetaldehyde <=> Acetate. Acetaldehyde + NADP+ + H2O <=> Acetate + NADPH + H+ (R00711, EC 1.2.1.-). Catalysed by aldehyde dehydrogenase: AHiyo4_38470.
- Ethanol <=> Acetaldehyde. Ethanol + NAD+ <=> Acetaldehyde + NADH + H+ (R00754, EC 1.1.1.1). Catalysed by alcohol dehydrogenase, propanol-preferring: AHiyo4_38460.

[Other genes on the map]
- AHiyo4_05340: acyl-coenzyme
- AHiyo4_42460: acetyl-coenzyme
- AHiyo4_14800: acetyl-/propionyl-coenzyme
- AHiyo4_16340: acetyl-/propionyl-coenzyme
- AHiyo4_41960: putative L-lactate dehydrogenase [cytochrome] K29125

This pathway is Pyruvate metabolism - Arthrobacter sp. Hiyo4.
KEGG pathway arty00620
Class: Metabolism > Carbohydrate metabolism

[Modules complete in this genome]
- Phosphate acetyltransferase-acetate kinase pathway, acetyl-CoA => acetate (M00579)
